AGORA2 Cutibacterium acnes HL072PA2: Fatty acid oxidation
Organism: Cutibacterium acnes HL072PA2
4 reactions and 5 genes.

- H2O + O-Acylcarnitine <-> R total + L-Carnitine + H+ in the cytosol. O-Acylcarnitine acylhydrolase, encoded by WP_002518421.1.
- Acetyl-CoA + ATP + Bicarbonate -> ADP + H+ + Malonyl-CoA + phosphate in the cytosol. Acetyl Coenzyme A Carboxylase (EC 6.4.1.2), encoded by WP_002525397.1.
- acyl carrier protein + Malonyl-CoA <-> CoA + Malonyl-[acyl-carrier protein] in the cytosol. Malonyl Coenzyme A-Acp Transacylase (EC 2.3.1.85), encoded by HMPREF9573_RS01665.
- acyl carrier protein + Acetyl-CoA <-> Acetyl-ACP + CoA in the cytosol. Acetyl Coenzyme A Acp Transacylase (EC 2.3.1.38), encoded by HMPREF9573_RS01650 and HMPREF9573_RS01660.